# Starch and sucrose metabolism - Azospirillum sp. TSA2s
KEGG pathway azp00500
Organism: Azospirillum sp. TSA2s (Prokaryotes > Bacteria > Alphaproteobacteria > Azospirillum)
Projected from a reference pathway through KEGG orthologs, so not all of it need apply to this organism.
Only part of this genome's gene assignments is listed here.
Class: Metabolism > Carbohydrate metabolism

[Trehalose biosynthesis, D-glucose-1P => trehalose (module M00565, complete in this genome)]
Step 1: D-Glucose 1-phosphate => ADP-glucose. ATP + D-Glucose 1-phosphate <=> Diphosphate + ADP-glucose (R00948, EC 2.7.7.27). Catalysed by glucose-1-phosphate adenylyltransferase: glgC (E6C67_29145).
Step 2: ADP-glucose => Amylose. ADP-glucose + Amylose <=> ADP + Amylose (R02421, EC 2.4.1.21). Catalysed by starch synthase: glgA (E6C67_29135).
Step 3: Amylose <=> Starch (R02110, EC 2.4.1.18). Catalysed by 1,4-alpha-glucan branching enzyme: glgB (E6C67_21855).
Step 4: Starch => Maltodextrin. Reaction R11261.
Step 5: Maltodextrin <=> 1-alpha-D-[(1->4)-alpha-D-Glucosyl](n-1)-alpha-D-glucopyranoside (R01824, EC 5.4.99.15). Catalysed by (1->4)-alpha-D-glucan 1-alpha-D-glucosylmutase: treY (E6C67_19940).
Step 6: 1-alpha-D-[(1->4)-alpha-D-Glucosyl](n-1)-alpha-D-glucopyranoside => alpha,alpha-Trehalose. 1-alpha-D-[(1->4)-alpha-D-Glucosyl](n-1)-alpha-D-glucopyranoside + H2O <=> alpha,alpha-Trehalose + Maltodextrin (R11256, EC 3.2.1.141). Catalysed by maltooligosyltrehalose trehalohydrolase: treZ (E6C67_32525).

[Further reactions]
D-Glucose 1-phosphate => UDP-glucose. UTP + D-Glucose 1-phosphate <=> Diphosphate + UDP-glucose (R00289, EC 2.7.7.9). Catalysed by UTP--glucose-1-phosphate uridylyltransferase: galU (E6C67_00130).
Starch => D-Glucose 1-phosphate. Starch + Orthophosphate <=> Amylose + D-Glucose 1-phosphate (R02111, EC 2.4.1.1). Catalysed by 4-alpha-glucanotransferase: malQ (E6C67_21880).
D-Glucose => D-Glucose 6-phosphate. ATP + D-Glucose <=> ADP + D-Glucose 6-phosphate (R00299, EC 2.7.1.2). Catalysed by glucokinase: E6C67_26235.
alpha,alpha'-Trehalose 6-phosphate => alpha,alpha-Trehalose. alpha,alpha'-Trehalose 6-phosphate + H2O <=> alpha,alpha-Trehalose + Orthophosphate (R02778, EC 3.1.3.12). Catalysed by trehalose 6-phosphate phosphatase: otsB (E6C67_30290).
Starch <=> Dextrin + Maltose (R02112, EC 3.2.1.1). Catalysed by maltose alpha-D-glucosyltransferase / alpha-amylase: treS (E6C67_21850).
Maltose <=> alpha,alpha-Trehalose (R01557, EC 5.4.99.16). Catalysed by maltose alpha-D-glucosyltransferase / alpha-amylase: treS.
Maltose => D-Glucose + Amylose. Amylose + n D-Glucose <=> n Maltose (R05196, EC 2.4.1.25). Catalysed by 4-alpha-glucanotransferase: malQ.
Maltodextrin => Maltose. Maltodextrin + H2O <=> Maltose (R11262, EC 3.2.1.1). Catalysed by maltose alpha-D-glucosyltransferase / alpha-amylase: treS.
UDP-glucose => Cellulose. UDP-glucose + Cellulose <=> UDP + Cellulose (R02889, EC 2.4.1.12). Catalysed by cellulose synthase (UDP-forming): bcsA (E6C67_14825).

[Modules complete in this genome]
Trehalose biosynthesis, D-glucose-1P => trehalose (M00565)
Glycogen biosynthesis, glucose-1P => glycogen/starch (M00854)
